Organism: Mus musculus
Category: Metabolite Pathway / Metabolic

Description:
A triglyceride (TG, triacylglycerol, TAG, or triacylglyceride) is an ester derived from glycerol and three fatty acids. Triglycerides are the main constituents of body fat in humans and other animals, as well as vegetable fat. They are also present in the blood to enable the bidirectional transference of adipose fat and blood glucose from the liver, and are a major component of human skin oils. (Wikipedia) De novo biosynthesis of triglycerides is also known as the phosphatidic acid pathway, and it is mainly associated with the liver and adipose tissue. All membrane-localized enzymes are coloured dark green in the image. First, dihydroxyacetone phosphate (or glycerone phosphate) from glycolysis is used by the cytosolic enzyme glycerol-3-phosphate dehydrogenase [NAD(+)] to synthesize sn-glycerol 3-phosphate. Second, the mitochondrial outer membrane enzyme glycerol-3-phosphate acyltransferase esterifies an acyl-group to the sn-1 position of sn-glycerol 3-phosphate to form 1-acyl-sn-glycerol 3-phosphate (lysophosphatidic acid or LPA). The next three steps are localized to the endoplasmic reticulum membrane. The enzyme 1-acyl-sn-glycerol-3-phosphate acyltransferase converts LPA into phosphatidic acid (1,2-diacyl-sn-glycerol 3-phosphate) by esterifying an acyl-group to the sn-2 position of the glycerol backbone. Next, magnesium-dependent phosphatidate phosphatase catalyzes the conversion of phosphatidic acid into diacylglycerol. Last, the enzyme diacylglycerol O-acyltransferase synthesizes triacylglycerol from diacylglycerol and a fatty acyl-CoA.

Reactions among these elements:
1. Dihydroxyacetone phosphate + NADH => Glycerol 3-phosphate + NAD; enzyme: Glycerol-3-phosphate dehydrogenase [NAD(+)], cytoplasmic (Gpd1)
2. cis-Vaccenoyl-CoA + Glycerol 3-phosphate => Coenzyme A + LysoPA(18:1(11Z)/0:0); enzyme: Glycerol-3-phosphate acyltransferase (Gpam), glycerol-3-phosphate acyltransferase
3. LysoPA(18:1(11Z)/0:0) + Clupanodonoyl-CoA => Coenzyme A + PA(18:1(11Z)/22:5(7Z,10Z,13Z,16Z,19Z)); enzyme: 1-Acyl-sn-glycerol-3-phosphate acyltransferase (Agpat2)
4. PA(18:1(11Z)/22:5(7Z,10Z,13Z,16Z,19Z)) + Water => DG(18:1(11Z)/22:5(7Z,10Z,13Z,16Z,19Z)/0:0) + Phosphate; enzyme: Phosphatidate phosphatase (Lpin1)
5. DG(18:1(11Z)/22:5(7Z,10Z,13Z,16Z,19Z)/0:0) + Oleoyl-CoA => TG(18:1(11Z)/22:5(7Z,10Z,13Z,16Z,19Z)/18:1(9Z)) + Coenzyme A; enzyme: Diacylglycerol O-acyltransferase

Proteins:
Glycerol-3-phosphate dehydrogenase [NAD(+)], cytoplasmic (Gpd1, P13707); Glycerol-3-phosphate dehydrogenase [NAD(+)], cytoplasmic (Gpd1, Q5DTS5); Glycerol-3-phosphate acyltransferase; 1-acyl-sn-glycerol-3-phosphate acyltransferase

Genes in the diagram:
Gpam, Agpat1, Lpin1, Dgat1

Metabolites:
cis-Vaccenoyl-CoA; Clupanodonoyl-CoA; Coenzyme A; DG(18:1(11Z)/22:5(7Z,10Z,13Z,16Z,19Z)/0:0); Dihydroxyacetone phosphate; Glycerol 3-phosphate; Hydrogen Ion; LysoPA(18:1(11Z)/0:0); NAD; NADH; Oleoyl-CoA; PA(18:1(11Z)/22:5(7Z,10Z,13Z,16Z,19Z)); Phosphate; TG(18:1(11Z)/22:5(7Z,10Z,13Z,16Z,19Z)/18:1(9Z)); Water

References:
PMID 3027100, PMID 3755721, PMID 3015943, PMID 1721057, PMID 16682971, PMID 16141072, PMID 9299423, PMID 14656967, PMID 15367102, PMID 11792863, PMID 11138012, PMID 9789033

Pathway: De Novo Triacylglycerol Biosynthesis TG(18:1(11Z)/22:5(7Z,10Z,13Z,16Z,19Z)/18:1(9Z)) (SMP0135779)